A KEGG organism pathway
Organism: Bacillus subtilis PY79 (Prokaryotes > Bacteria > Bacilli > Bacillus)
Genes are placed on KEGG's reference pathway by orthology. The organism may not use every step.
Only part of this genome's gene assignments is listed here.

## Reaction sequence 1
1) 5-(2-Hydroxyethyl)-4-methylthiazole => 4-Methyl-5-(2-phosphooxyethyl)thiazole. ATP + 5-(2-Hydroxyethyl)-4-methylthiazole <=> ADP + 4-Methyl-5-(2-phosphooxyethyl)thiazole (R04448, EC 2.7.1.50). Catalysed by hydroxyethylthiazole kinase: U712_19325.
2) New starting compound: 4-Amino-5-hydroxymethyl-2-methylpyrimidine => 4-Amino-2-methyl-5-(phosphooxymethyl)pyrimidine. ATP + 4-Amino-5-hydroxymethyl-2-methylpyrimidine <=> ADP + 4-Amino-2-methyl-5-(phosphooxymethyl)pyrimidine (R03471, EC 2.7.1.49). Catalysed by hydroxymethylpyrimidine/phosphomethylpyrimidine kinase: U712_06025.
3) 4-Amino-2-methyl-5-(phosphooxymethyl)pyrimidine => 4-Amino-5-hydroxymethyl-2-methylpyrimidine diphosphate. ATP + 4-Amino-2-methyl-5-(phosphooxymethyl)pyrimidine <=> ADP + 4-Amino-5-hydroxymethyl-2-methylpyrimidine diphosphate (R04509, EC 2.7.4.7). Catalysed by hydroxymethylpyrimidine/phosphomethylpyrimidine kinase: U712_06025.
4) 4-Amino-5-hydroxymethyl-2-methylpyrimidine diphosphate + 4-Methyl-5-(2-phosphooxyethyl)thiazole => Thiamin monophosphate. 4-Amino-5-hydroxymethyl-2-methylpyrimidine diphosphate + 4-Methyl-5-(2-phosphooxyethyl)thiazole <=> Diphosphate + Thiamin monophosphate (R03223, EC 2.5.1.3). Catalysed by thiamine-phosphate pyrophosphorylase: U712_19320.

## Reaction sequence 2
1) Sulfur-carrier protein => Adenylyl-[sulfur-carrier protein]. Sulfur-carrier protein + ATP <=> Adenylyl-[sulfur-carrier protein] + Diphosphate (R07459, EC 2.7.7.73). Catalysed by sulfur carrier protein ThiS adenylyltransferase: U712_06020.
2) Adenylyl-[sulfur-carrier protein] => Thiocarboxy-[sulfur-carrier protein]. [Enzyme]-S-sulfanylcysteine + Adenylyl-[sulfur-carrier protein] + Reduced acceptor <=> AMP + Thiocarboxy-[sulfur-carrier protein] + [Enzyme]-cysteine + Acceptor (R07461, EC 2.8.1.4). Catalysed by tRNA uracil 4-sulfurtransferase: U712_14680.
3) New starting compound: Glycine => Iminoglycine. Glycine + Oxygen <=> Iminoglycine + Hydrogen peroxide (R07463, EC 1.4.3.19). Catalysed by glycine oxidase: U712_06005.
4) 1-Deoxy-D-xylulose 5-phosphate + Iminoglycine + Thiocarboxy-[sulfur-carrier protein] => 2-[(2R,5Z)-2-Carboxy-4-methylthiazol-5(2H)-ylidene]ethyl phosphate. 1-Deoxy-D-xylulose 5-phosphate + Iminoglycine + Thiocarboxy-[sulfur-carrier protein] <=> 2-[(2R,5Z)-2-Carboxy-4-methylthiazol-5(2H)-ylidene]ethyl phosphate + Sulfur-carrier protein + 2 H2O (R10247, EC 2.8.1.10). Catalysed by thiazole synthase: U712_06015.
5) 2-[(2R,5Z)-2-Carboxy-4-methylthiazol-5(2H)-ylidene]ethyl phosphate <=> 2-(2-Carboxy-4-methylthiazol-5-yl)ethyl phosphate (R09977, EC 5.3.99.10). Catalysed by thiazole tautomerase (transcriptional regulator TenI): U712_06000.
6) New starting compound: Aminoimidazole ribotide => 4-Amino-2-methyl-5-(phosphooxymethyl)pyrimidine. Aminoimidazole ribotide + S-Adenosyl-L-methionine <=> 4-Amino-2-methyl-5-(phosphooxymethyl)pyrimidine + 5'-Deoxyadenosine + L-Methionine + Formate + CO (R03472, EC 4.1.99.17). Catalysed by phosphomethylpyrimidine synthase: U712_04475.
7) 4-Amino-2-methyl-5-(phosphooxymethyl)pyrimidine => 4-Amino-5-hydroxymethyl-2-methylpyrimidine diphosphate. Reaction R04509 (U712_06025), as in step 3 of reaction sequence 1.
8) 4-Amino-5-hydroxymethyl-2-methylpyrimidine diphosphate + 2-(2-Carboxy-4-methylthiazol-5-yl)ethyl phosphate => Thiamin monophosphate. 4-Amino-5-hydroxymethyl-2-methylpyrimidine diphosphate + 2-(2-Carboxy-4-methylthiazol-5-yl)ethyl phosphate <=> Thiamin monophosphate + Diphosphate + CO2 (R10712, EC 2.5.1.3). Catalysed by thiamine-phosphate pyrophosphorylase: U712_19320.
9) Thiamin monophosphate => Thiamin diphosphate. ATP + Thiamin monophosphate <=> ADP + Thiamin diphosphate (R00617, EC 2.7.4.16). Catalysed by thiamine-monophosphate kinase: U712_02955.

## Further reactions
  Thiamin monophosphate => Thiamine. Thiamin monophosphate + H2O <=> Thiamine + Orthophosphate (R02135, EC 3.1.3.1, 3.1.3.100). Catalysed by alkaline phosphatase: U712_02870, U712_04790; ribosome biogenesis GTPase / thiamine phosphate phosphatase: U712_08305.
  Thiamine => Thiamin diphosphate. ATP + Thiamine <=> AMP + Thiamin diphosphate (R00619, EC 2.7.6.2). Catalysed by thiamine pyrophosphokinase: U712_08315.
  Thiamin diphosphate => Thiamin monophosphate. Thiamin diphosphate + H2O <=> Thiamin monophosphate + Orthophosphate (R00615, EC 3.6.1.-). Catalysed by ribosome biogenesis GTPase / thiamine phosphate phosphatase: U712_08305.
  Thiamin diphosphate => Thiamin triphosphate. Thiamin diphosphate + ADP <=> Thiamin triphosphate + AMP (R11319, EC 2.7.4.3). Catalysed by adenylate kinase: U712_00700.
  Thiamine => 4-Amino-5-hydroxymethyl-2-methylpyrimidine + 5-(2-Hydroxyethyl)-4-methylthiazole. Thiamine + H2O <=> 4-Amino-5-hydroxymethyl-2-methylpyrimidine + 5-(2-Hydroxyethyl)-4-methylthiazole + H+ (R02133, EC 3.5.99.2). Catalysed by thiaminase (transcriptional activator TenA): U712_05995.
  4-Amino-5-aminomethyl-2-methylpyrimidine => 4-Amino-5-hydroxymethyl-2-methylpyrimidine. 4-Amino-5-aminomethyl-2-methylpyrimidine + H2O <=> 4-Amino-5-hydroxymethyl-2-methylpyrimidine + Ammonia (R09993, EC 3.5.99.2). Catalysed by thiaminase (transcriptional activator TenA): U712_05995.
  D-Glyceraldehyde 3-phosphate + Pyruvate => 1-Deoxy-D-xylulose 5-phosphate. Pyruvate + D-Glyceraldehyde 3-phosphate <=> 1-Deoxy-D-xylulose 5-phosphate + CO2 (R05636, EC 2.2.1.7). Catalysed by 1-deoxy-D-xylulose-5-phosphate synthase: U712_11845.
  [Enzyme]-cysteine + L-Cysteine => [Enzyme]-S-sulfanylcysteine. [Enzyme]-cysteine + L-Cysteine <=> [Enzyme]-S-sulfanylcysteine + L-Alanine (R07460, EC 2.8.1.7). Catalysed by cysteine desulfurase: U712_13535, U712_13735, U712_14685.

The pathway described above: Thiamine metabolism - Bacillus subtilis PY79
KEGG pathway bsp00730
Class: Metabolism > Metabolism of cofactors and vitamins

## Modules complete in this genome
  Thiamine salvage pathway, HMP/HET => TMP (M00899)
